Organism: Homo sapiens
Category: Metabolite Pathway / Metabolic

Description:
A triglyceride (TG, triacylglycerol, TAG, or triacylglyceride) is an ester derived from glycerol and three fatty acids. Triglycerides are the main constituents of body fat in humans and other animals, as well as vegetable fat. They are also present in the blood to enable the bidirectional transference of adipose fat and blood glucose from the liver, and are a major component of human skin oils. (Wikipedia) De novo biosynthesis of triglycerides is also known as the phosphatidic acid pathway, and it is mainly associated with the liver and adipose tissue. All membrane-localized enzymes are coloured dark green in the image. First, dihydroxyacetone phosphate (or glycerone phosphate) from glycolysis is used by the cytosolic enzyme glycerol-3-phosphate dehydrogenase [NAD(+)] to synthesize sn-glycerol 3-phosphate. Second, the mitochondrial outer membrane enzyme glycerol-3-phosphate acyltransferase esterifies an acyl-group to the sn-1 position of sn-glycerol 3-phosphate to form 1-acyl-sn-glycerol 3-phosphate (lysophosphatidic acid or LPA). The next three steps are localized to the endoplasmic reticulum membrane. The enzyme 1-acyl-sn-glycerol-3-phosphate acyltransferase converts LPA into phosphatidic acid (1,2-diacyl-sn-glycerol 3-phosphate) by esterifying an acyl-group to the sn-2 position of the glycerol backbone. Next, magnesium-dependent phosphatidate phosphatase catalyzes the conversion of phosphatidic acid into diacylglycerol. Last, the enzyme diacylglycerol O-acyltransferase synthesizes triacylglycerol from diacylglycerol and a fatty acyl-CoA.

Steps:
1. NADH + Dihydroxyacetone phosphate + Hydrogen Ion => NAD + Glycerol 3-phosphate; catalysed by Glycerol-3-phosphate dehydrogenase [NAD(+)], cytoplasmic (GPD1)
2. Gondoyl-CoA + Glycerol 3-phosphate => Coenzyme A + LPA(20:1(11Z)/0:0); catalysed by Glycerol-3-phosphate acyltransferase 1, mitochondrial (GPAM)
3. LPA(20:1(11Z)/0:0) + Erucoyl-CoA => Coenzyme A + PA(20:1(11Z)/22:1(13Z)); catalysed by 1-acyl-sn-glycerol-3-phosphate acyltransferase alpha (AGPAT1)
4. Water + PA(20:1(11Z)/22:1(13Z)) => DG(20:1(11Z)/22:1(13Z)/0:0) + Phosphate; catalysed by Phosphatidate phosphatase LPIN1 (LPIN1)
5. Eicosapentaenoyl-CoA + DG(20:1(11Z)/22:1(13Z)/0:0) => Coenzyme A + TG(20:1(11Z)/22:1(13Z)/20:5(5Z,8Z,11Z,14Z,17Z)); catalysed by Diacylglycerol O-acyltransferase 1 (DGAT1)

Linked pathways:
Glycolysis via Dihydroxyacetone phosphate

Proteins:
Glycerol-3-phosphate acyltransferase 1, mitochondrial (GPAM, Q9HCL2); Glycerol-3-phosphate dehydrogenase [NAD(+)], cytoplasmic (GPD1, P21695); 1-acyl-sn-glycerol-3-phosphate acyltransferase alpha (AGPAT1, Q99943); Diacylglycerol O-acyltransferase 1 (DGAT1, O75907); Phosphatidate phosphatase LPIN1 (LPIN1, Q14693)

Metabolites:
Coenzyme A; DG(20:1(11Z)/22:1(13Z)/0:0); Dihydroxyacetone phosphate; Eicosapentaenoyl-CoA; Erucoyl-CoA; Glycerol 3-phosphate; Gondoyl-CoA; Hydrogen Ion; LPA(20:1(11Z)/0:0); NAD; NADH; PA(20:1(11Z)/22:1(13Z)); Phosphate; TG(20:1(11Z)/22:1(13Z)/20:5(5Z,8Z,11Z,14Z,17Z)); Water

References:
PMID 18238778, PMID 21873652, PMID 16214399, PMID 8944226, PMID 24549054, PMID 7772607, PMID 14702039, PMID 17974005

Pathway: De Novo Triacylglycerol Biosynthesis TG(20:1(11Z)/22:1(13Z)/20:5(5Z,8Z,11Z,14Z,17Z)) (SMP0022784, PW023659)